Reactions with no subsystem in Komagataella phaffii GS115 (part 33 of 129)
Subsystem of modelPP_EST (edkerk/pcSecYeastSpecies), a genome-scale metabolic model of Komagataella phaffii GS115. It holds 18090 reactions and 849 genes.

reaction | equation | compartment | EC | gene rule | PMID
PAS_chr2-1_0850_degradation_misfolding_c | PAS_chr2-1_0850_misfolding → PAS_chr2-1_0850_subunit | cytoplasm | - | - | -
r_PAS_chr2-1_0850_subunit_degradation | 278 H2O + 278 ATP + PAS_chr2-1_0850_subunit → 278 H+ + 278 Phosphate + 4 L-Glutamine + 10 L-Glutamate + 278 ADP + 6 L-Methionine + 19 L-Serine + 18 L-Alanine + 16 L-Aspartate + 17 Glycine + 8 L-Asparagine + 12 L-Arginine + 3 L-Tryptophan + 9 L-Phenylalanine + 13 L-Lysine + 5 L-Tyrosine + 10 L-Threonine + 4 L-Cysteine + 19 L-Leucine + 5 L-Histidine + 14 L-Valine + 11 L-Proline + 12 L-Isoleucine | cytoplasm | - | - | -
PAS_chr2-1_0850_Mature: PAS_chr2-1_0850_DSB Mature | PAS_chr2-1_0850_DSB → PAS_chr2-1_0850_DSB_mature | Golgi | - | - | -
PAS_chr2-1_0853_folding_m: PAS_chr2-1_0853 folding into m | PAS_chr2-1_0853_peptide → PAS_chr2-1_0853_folding | mitochondrion | - | - | -
PAS_chr2-1_0853_misfold_m: PAS_chr2-1_0853 Misfolding | PAS_chr2-1_0853_folding → PAS_chr2-1_0853_misfolding | mitochondrion | - | - | -
PAS_chr2-1_0853_degradation_misfolding_m: PAS_chr2-1_0853 Misfolding | PAS_chr2-1_0853_misfolding → PAS_chr2-1_0853_subunit | mitochondrion | - | - | -
PAS_chr2-1_0856_folding_m: PAS_chr2-1_0856 folding into m | PAS_chr2-1_0856_peptide → PAS_chr2-1_0856_folding | mitochondrion | - | - | -
PAS_chr2-1_0856_misfold_m: PAS_chr2-1_0856 Misfolding | PAS_chr2-1_0856_folding → PAS_chr2-1_0856_misfolding | mitochondrion | - | - | -
PAS_chr2-1_0856_degradation_misfolding_m: PAS_chr2-1_0856 Misfolding | PAS_chr2-1_0856_misfolding → PAS_chr2-1_0856_subunit | mitochondrion | - | - | -
PAS_chr2-1_0862_folding_m: PAS_chr2-1_0862 folding into m | PAS_chr2-1_0862_peptide → PAS_chr2-1_0862_folding | mitochondrion | - | - | -
PAS_chr2-1_0862_misfold_m: PAS_chr2-1_0862 Misfolding | PAS_chr2-1_0862_folding → PAS_chr2-1_0862_misfolding | mitochondrion | - | - | -
PAS_chr2-1_0862_degradation_misfolding_m: PAS_chr2-1_0862 Misfolding | PAS_chr2-1_0862_misfolding → PAS_chr2-1_0862_subunit | mitochondrion | - | - | -
PAS_chr2-1_0864_folding_m: PAS_chr2-1_0864 folding into m | PAS_chr2-1_0864_peptide → PAS_chr2-1_0864_folding | mitochondrion | - | - | -
PAS_chr2-1_0864_misfold_m: PAS_chr2-1_0864 Misfolding | PAS_chr2-1_0864_folding → PAS_chr2-1_0864_misfolding | mitochondrion | - | - | -
PAS_chr2-1_0864_degradation_misfolding_m: PAS_chr2-1_0864 Misfolding | PAS_chr2-1_0864_misfolding → PAS_chr2-1_0864_subunit | mitochondrion | - | - | -
PAS_chr2-1_0868_folding_n: PAS_chr2-1_0868 folding into n | PAS_chr2-1_0868_peptide → PAS_chr2-1_0868_folding | nucleus | - | - | -
PAS_chr2-1_0868_misfold_n: PAS_chr2-1_0868 Misfolding | PAS_chr2-1_0868_folding → PAS_chr2-1_0868_misfolding | nucleus | - | - | -
PAS_chr2-1_0868_degradation_misfolding_n: PAS_chr2-1_0868 Misfolding | PAS_chr2-1_0868_misfolding → PAS_chr2-1_0868_subunit | nucleus | - | - | -
PAS_chr2-1_0878_degradation_misfolding_c | PAS_chr2-1_0878_misfolding → PAS_chr2-1_0878_subunit | cytoplasm | - | - | -
r_PAS_chr2-1_0878_subunit_degradation | 820 H2O + 820 ATP + PAS_chr2-1_0878_subunit → 820 H+ + 820 Phosphate + 18 L-Glutamine + 34 L-Glutamate + 820 ADP + 17 L-Methionine + 53 L-Serine + 42 L-Alanine + 46 L-Aspartate + 47 Glycine + 34 L-Asparagine + 23 L-Arginine + 13 L-Tryptophan + 31 L-Phenylalanine + 44 L-Lysine + 22 L-Tyrosine + 28 L-Threonine + 5 L-Cysteine + 58 L-Leucine + 13 L-Histidine + 39 L-Valine + 26 L-Proline + 39 L-Isoleucine | cytoplasm | - | - | -
PAS_chr2-1_0878_GLNG_Golgi_N_linked_glycosylation_I_sec_Och1p_complex: PAS chr2-1 0878 M8 GLNG Golgi N linked glycosylation I sec Och1p complex | 2 GDP-D-mannose + PAS_chr2-1_0878_M8 → 2 GDP + PAS_chr2-1_0878_M8_GNG_G1 | Golgi | - | - | -
PAS_chr2-1_0878_GLNG_Golgi_N_linked_glycosylation_II_sec_MPOLI_complex: PAS chr2-1 0878 M8 GLNG Golgi N linked glycosylation II sec MPOLI complex | 3.6 GDP-D-mannose + PAS_chr2-1_0878_M8_GNG_G1 → 3.6 GDP + PAS_chr2-1_0878_M8_GNG_G2 | Golgi | - | - | -
PAS_chr2-1_0878_GLNG_Golgi_N_linked_glycosylation_III_sec_MPoLII_complex: PAS chr2-1 0878 M8 GLNG Golgi N linked glycosylation III sec MPoLII complex | 12 GDP-D-mannose + PAS_chr2-1_0878_M8_GNG_G2 → 12 GDP + PAS_chr2-1_0878_M8_GNG_G3 | Golgi | - | - | -
PAS_chr2-1_0878_GLNG_Golgi_N_linked_glycosylation_II_sec_Mnn2pA_complex: PAS chr2-1 0878 M8 GLNG Golgi N linked glycosylation II sec Mnn2pA complex | 0.4 GDP-D-mannose + PAS_chr2-1_0878_M8_GNG_G3 → 0.4 GDP + PAS_chr2-1_0878_M8_GNG_G4 | Golgi | - | - | -
PAS_chr2-1_0878_Mature: PAS_chr2-1_0878_M8_GNG_G4 Mature | PAS_chr2-1_0878_M8_GNG_G4 → PAS_chr2-1_0878_M8_GNG_G4_mature | Golgi | - | - | -
PAS_chr2-1_0878_GLNG_Golgi_N_linked_glycosylation_II_sec_Mnn2pB_complex: PAS chr2-1 0878 M8 GLNG Golgi N linked glycosylation II sec Mnn2pB complex | 0.4 GDP-D-mannose + PAS_chr2-1_0878_M8_GNG_G3 → 0.4 GDP + PAS_chr2-1_0878_M8_GNG_G4 | Golgi | - | - | -
PAS_chr2-1_0878_GLNG_Golgi_N_linked_glycosylation_II_sec_Mnn2pC_complex: PAS chr2-1 0878 M8 GLNG Golgi N linked glycosylation II sec Mnn2pC complex | 0.4 GDP-D-mannose + PAS_chr2-1_0878_M8_GNG_G3 → 0.4 GDP + PAS_chr2-1_0878_M8_GNG_G4 | Golgi | - | - | -
PAS_chr2-2_0009_misfold_ERAD_sec_Kar2p_complex: PAS chr2-2 0009 ERAD misfold sec Kar2p complex | 13 ATP + 13 H2O + PAS_chr2-2_0009 → 13 ADP + 13 Phosphate + 13 H+ + PAS_chr2-2_0009_misf | endoplasmic reticulum | - | - | -
PAS_chr2-2_0009_ERAD2B | PAS_chr2-2_0009_misf → PAS_chr2-2_0009_misf_G1 | endoplasmic reticulum | - | - | -
PAS_chr2-2_0009_ERAD3B: PAS_chr2-2_0009_ER no real function3 | PAS_chr2-2_0009_misf_G1 → PAS_chr2-2_0009_misf_G2 | endoplasmic reticulum | - | - | -
PAS_chr2-2_0009_ERAD4B: PAS_chr2-2_0009_ER no real function4 | PAS_chr2-2_0009_misf_G2 → PAS_chr2-2_0009_misf_G3 | endoplasmic reticulum | - | - | -
PAS_chr2-2_0009_ERAD5B: PAS chr2-2 0009 GPImisfoldII | PAS_chr2-2_0009_misf_G3 → PAS_chr2-2_0009_misf_G4 | endoplasmic reticulum | - | - | -
PAS_chr2-2_0009_ERADL_sec_Ubc6p_Ubc7p_Yos9p_Hrd1p_Hrd3p_Der1p_Usa1p_complex: PAS_chr2-2_0009_Survaliancecplx formation of misfoled protein_Yos9p_Hrd3p_Hrd1p_Usa1p_Der1p | PAS_chr2-2_0009_misf_G4 → PAS_chr2-2_0009_misf_G5 | endoplasmic reticulum | - | - | -
PAS_chr2-2_0009_cycle_accumulation | PAS_chr2-2_0009_misf → PAS_chr2-2_0009_misf2 | endoplasmic reticulum | - | - | -
PAS_chr2-2_0009_cycle_accumulation_sec_acc_Kar2p_complex: PAS chr2-2 0009 cycle accumulation sec acc kar2p complex | 130 ATP + 130 H2O + PAS_chr2-2_0009_misf2 → 130 ADP + 130 Phosphate + 130 H+ + PAS_chr2-2_0009_misfolding_acc | endoplasmic reticulum | - | - | -
PAS_chr2-2_0009_ERAD7C_sec_Dsk2p_Rad23p_Uba1p_complex: PAS chr2-2 0009 ERAD sec Dsk2p Rad23p Uba1p complex | PAS_chr2-2_0009_misf_G6 → PAS_chr2-2_0009_misfolding | cytoplasm | - | - | -
PAS_chr2-2_0009_degradation_misfolding_c | PAS_chr2-2_0009_misfolding → PAS_chr2-2_0009_subunit | cytoplasm | - | - | -
r_PAS_chr2-2_0009_subunit_degradation | 677 H2O + 677 ATP + PAS_chr2-2_0009_subunit → 677 H+ + 677 Phosphate + 21 L-Glutamine + 35 L-Glutamate + 677 ADP + 19 L-Methionine + 30 L-Serine + 32 L-Alanine + 29 L-Aspartate + 33 Glycine + 20 L-Asparagine + 21 L-Arginine + 22 L-Tryptophan + 24 L-Phenylalanine + 20 L-Lysine + 16 L-Tyrosine + 33 L-Threonine + 6 L-Cysteine + 44 L-Leucine + 8 L-Histidine + 45 L-Valine + 18 L-Proline + 46 L-Isoleucine | cytoplasm | - | - | -
PAS_chr2-2_0009_COPII_TransM_ERGL1B_sec_Sec12p_Sar1p_Sec23p_Sec24p_Bet1p_Bos1p_complex: PAS_chr2-2_0009_COPII_TransM_ERGL1B_sec_Sec12p_Sar1p_Sec23p_Sec24p_Bet1p_Bos1p_complex Pre budding complex forming for soluble proteins | H2O + GTP + PAS_chr2-2_0009 → Phosphate + H+ + GDP + PAS_chr2-2_0009_COP_coated | endoplasmic reticulum | - | - | -
PAS_chr2-2_0009_COPII_TransM_ERGL1B_sec_Sec12p_Sar1p_Shl23p_Lst1p_Bet1p_Bos1p_complex: PAS_chr2-2_0009_COPII_TransM_ERGL1B_sec_Sec12p_Sar1p_Shl23p_Lst1p_Bet1p_Bos1p_complex Pre budding complex forming for soluble proteins | H2O + GTP + PAS_chr2-2_0009 → Phosphate + H+ + GDP + PAS_chr2-2_0009_COP_coated | endoplasmic reticulum | - | - | -
PAS_chr2-2_0009_Mature: PAS_chr2-2_0009 Mature | PAS_chr2-2_0009 → PAS_chr2-2_0009_mature | Golgi | - | - | -
PAS_chr2-2_0017_degradation_misfolding_c | PAS_chr2-2_0017_misfolding → PAS_chr2-2_0017_subunit | cytoplasm | - | - | -
r_PAS_chr2-2_0017_subunit_degradation | 824 H2O + 824 ATP + PAS_chr2-2_0017_subunit → 824 H+ + 824 Phosphate + 22 L-Glutamine + 46 L-Glutamate + 824 ADP + 13 L-Methionine + 68 L-Serine + 28 L-Alanine + 54 L-Aspartate + 45 Glycine + 39 L-Asparagine + 21 L-Arginine + 6 L-Tryptophan + 29 L-Phenylalanine + 40 L-Lysine + 28 L-Tyrosine + 34 L-Threonine + 8 L-Cysteine + 58 L-Leucine + 16 L-Histidine + 28 L-Valine + 22 L-Proline + 30 L-Isoleucine | cytoplasm | - | - | -
PAS_chr2-2_0017_GLNG_Golgi_N_linked_glycosylation_I_sec_Och1p_complex: PAS chr2-2 0017 M8 GLNG Golgi N linked glycosylation I sec Och1p complex | 4 GDP-D-mannose + PAS_chr2-2_0017_M8 → 4 GDP + PAS_chr2-2_0017_M8_GNG_G1 | Golgi | - | - | -
PAS_chr2-2_0017_GLNG_Golgi_N_linked_glycosylation_II_sec_MPOLI_complex: PAS chr2-2 0017 M8 GLNG Golgi N linked glycosylation II sec MPOLI complex | 7.2 GDP-D-mannose + PAS_chr2-2_0017_M8_GNG_G1 → 7.2 GDP + PAS_chr2-2_0017_M8_GNG_G2 | Golgi | - | - | -
PAS_chr2-2_0017_GLNG_Golgi_N_linked_glycosylation_III_sec_MPoLII_complex: PAS chr2-2 0017 M8 GLNG Golgi N linked glycosylation III sec MPoLII complex | 24 GDP-D-mannose + PAS_chr2-2_0017_M8_GNG_G2 → 24 GDP + PAS_chr2-2_0017_M8_GNG_G3 | Golgi | - | - | -
PAS_chr2-2_0017_GLNG_Golgi_N_linked_glycosylation_II_sec_Mnn2pA_complex: PAS chr2-2 0017 M8 GLNG Golgi N linked glycosylation II sec Mnn2pA complex | 0.8 GDP-D-mannose + PAS_chr2-2_0017_M8_GNG_G3 → 0.8 GDP + PAS_chr2-2_0017_M8_GNG_G4 | Golgi | - | - | -
PAS_chr2-2_0017_Mature: PAS_chr2-2_0017_M8_GNG_G4 Mature | PAS_chr2-2_0017_M8_GNG_G4 → PAS_chr2-2_0017_M8_GNG_G4_mature | Golgi | - | - | -
PAS_chr2-2_0017_GLNG_Golgi_N_linked_glycosylation_II_sec_Mnn2pB_complex: PAS chr2-2 0017 M8 GLNG Golgi N linked glycosylation II sec Mnn2pB complex | 0.8 GDP-D-mannose + PAS_chr2-2_0017_M8_GNG_G3 → 0.8 GDP + PAS_chr2-2_0017_M8_GNG_G4 | Golgi | - | - | -
PAS_chr2-2_0017_GLNG_Golgi_N_linked_glycosylation_II_sec_Mnn2pC_complex: PAS chr2-2 0017 M8 GLNG Golgi N linked glycosylation II sec Mnn2pC complex | 0.8 GDP-D-mannose + PAS_chr2-2_0017_M8_GNG_G3 → 0.8 GDP + PAS_chr2-2_0017_M8_GNG_G4 | Golgi | - | - | -
PAS_chr2-2_0021_misfold_ERAD_sec_Kar2p_complex: PAS chr2-2 0021 ERAD misfold sec Kar2p complex | 11 ATP + 11 H2O + PAS_chr2-2_0021 → 11 ADP + 11 Phosphate + 11 H+ + PAS_chr2-2_0021_misf | endoplasmic reticulum | - | - | -
PAS_chr2-2_0021_ERAD2B | PAS_chr2-2_0021_misf → PAS_chr2-2_0021_misf_G1 | endoplasmic reticulum | - | - | -
PAS_chr2-2_0021_ERAD3B: PAS_chr2-2_0021_ER no real function3 | PAS_chr2-2_0021_misf_G1 → PAS_chr2-2_0021_misf_G2 | endoplasmic reticulum | - | - | -
PAS_chr2-2_0021_ERAD4B: PAS_chr2-2_0021_ER no real function4 | PAS_chr2-2_0021_misf_G2 → PAS_chr2-2_0021_misf_G3 | endoplasmic reticulum | - | - | -
PAS_chr2-2_0021_ERAD5B: PAS chr2-2 0021 GPImisfoldII | PAS_chr2-2_0021_misf_G3 → PAS_chr2-2_0021_misf_G4 | endoplasmic reticulum | - | - | -
PAS_chr2-2_0021_ERADL_sec_Ubc6p_Ubc7p_Yos9p_Hrd1p_Hrd3p_Der1p_Usa1p_complex: PAS_chr2-2_0021_Survaliancecplx formation of misfoled protein_Yos9p_Hrd3p_Hrd1p_Usa1p_Der1p | PAS_chr2-2_0021_misf_G4 → PAS_chr2-2_0021_misf_G5 | endoplasmic reticulum | - | - | -
PAS_chr2-2_0021_cycle_accumulation | PAS_chr2-2_0021_misf → PAS_chr2-2_0021_misf2 | endoplasmic reticulum | - | - | -
PAS_chr2-2_0021_cycle_accumulation_sec_acc_Kar2p_complex: PAS chr2-2 0021 cycle accumulation sec acc kar2p complex | 110 ATP + 110 H2O + PAS_chr2-2_0021_misf2 → 110 ADP + 110 Phosphate + 110 H+ + PAS_chr2-2_0021_misfolding_acc | endoplasmic reticulum | - | - | -
PAS_chr2-2_0021_ERAD7C_sec_Dsk2p_Rad23p_Uba1p_complex: PAS chr2-2 0021 ERAD sec Dsk2p Rad23p Uba1p complex | PAS_chr2-2_0021_misf_G6 → PAS_chr2-2_0021_misfolding | cytoplasm | - | - | -
PAS_chr2-2_0021_degradation_misfolding_c | PAS_chr2-2_0021_misfolding → PAS_chr2-2_0021_subunit | cytoplasm | - | - | -
r_PAS_chr2-2_0021_subunit_degradation | 535 H2O + 535 ATP + PAS_chr2-2_0021_subunit → 535 H+ + 535 Phosphate + 10 L-Glutamine + 21 L-Glutamate + 535 ADP + 3 L-Methionine + 31 L-Serine + 28 L-Alanine + 26 L-Aspartate + 39 Glycine + 18 L-Asparagine + 20 L-Arginine + 2 L-Tryptophan + 14 L-Phenylalanine + 36 L-Lysine + 16 L-Tyrosine + 18 L-Threonine + 3 L-Cysteine + 44 L-Leucine + 3 L-Histidine + 28 L-Valine + 28 L-Proline + 25 L-Isoleucine | cytoplasm | - | - | -
PAS_chr2-2_0021_COPII_normal_ERGL1A_sec_Sec12p_Sar1p_Sec23p_Sec24p_Erv29p_Bet1p_Bos1p_complex: PAS_chr2-2_0021_s_COPII_normal_ERGL1A_sec_Sec12p_Sar1p_Sec23p_Sec24p_Erv29p_Bet1p_Bos1p_complex Pre budding complex forming for soluble proteins | H2O + GTP + PAS_chr2-2_0021 → Phosphate + H+ + GDP + PAS_chr2-2_0021_COP_coated | endoplasmic reticulum | - | - | -
PAS_chr2-2_0021_COPII_normal_ERGL1A_sec_Sec12p_Sar1p_Shl23p_Lst1p_Erv29p_Bet1p_Bos1p_complex: PAS_chr2-2_0021_s_COPII_normal_ERGL1A_sec_Sec12p_Sar1p_Shl23p_Lst1p_Erv29p_Bet1p_Bos1p_complex Pre budding complex forming for soluble proteins | H2O + GTP + PAS_chr2-2_0021 → Phosphate + H+ + GDP + PAS_chr2-2_0021_COP_coated | endoplasmic reticulum | - | - | -
PAS_chr2-2_0021_Mature: PAS_chr2-2_0021 Mature | PAS_chr2-2_0021 → PAS_chr2-2_0021_mature | Golgi | - | - | -
PAS_chr2-2_0035_misfold_ERAD_sec_Kar2p_complex: PAS chr2-2 0035 ERAD misfold sec Kar2p complex | 4 ATP + 4 H2O + PAS_chr2-2_0035 → 4 ADP + 4 Phosphate + 4 H+ + PAS_chr2-2_0035_misf | endoplasmic reticulum | - | - | -
PAS_chr2-2_0035_ERAD2B | PAS_chr2-2_0035_misf → PAS_chr2-2_0035_misf_G1 | endoplasmic reticulum | - | - | -
PAS_chr2-2_0035_ERAD3B: PAS_chr2-2_0035_ER no real function3 | PAS_chr2-2_0035_misf_G1 → PAS_chr2-2_0035_misf_G2 | endoplasmic reticulum | - | - | -
PAS_chr2-2_0035_ERAD4B: PAS_chr2-2_0035_ER no real function4 | PAS_chr2-2_0035_misf_G2 → PAS_chr2-2_0035_misf_G3 | endoplasmic reticulum | - | - | -
PAS_chr2-2_0035_ERAD5B: PAS chr2-2 0035 GPImisfoldII | PAS_chr2-2_0035_misf_G3 → PAS_chr2-2_0035_misf_G4 | endoplasmic reticulum | - | - | -
PAS_chr2-2_0035_ERADL_sec_Ubc6p_Ubc7p_Yos9p_Hrd1p_Hrd3p_Der1p_Usa1p_complex: PAS_chr2-2_0035_Survaliancecplx formation of misfoled protein_Yos9p_Hrd3p_Hrd1p_Usa1p_Der1p | PAS_chr2-2_0035_misf_G4 → PAS_chr2-2_0035_misf_G5 | endoplasmic reticulum | - | - | -
PAS_chr2-2_0035_cycle_accumulation | PAS_chr2-2_0035_misf → PAS_chr2-2_0035_misf2 | endoplasmic reticulum | - | - | -
PAS_chr2-2_0035_cycle_accumulation_sec_acc_Kar2p_complex: PAS chr2-2 0035 cycle accumulation sec acc kar2p complex | 40 ATP + 40 H2O + PAS_chr2-2_0035_misf2 → 40 ADP + 40 Phosphate + 40 H+ + PAS_chr2-2_0035_misfolding_acc | endoplasmic reticulum | - | - | -
PAS_chr2-2_0035_ERAD7C_sec_Dsk2p_Rad23p_Uba1p_complex: PAS chr2-2 0035 ERAD sec Dsk2p Rad23p Uba1p complex | PAS_chr2-2_0035_misf_G6 → PAS_chr2-2_0035_misfolding | cytoplasm | - | - | -
PAS_chr2-2_0035_degradation_misfolding_c | PAS_chr2-2_0035_misfolding → PAS_chr2-2_0035_subunit | cytoplasm | - | - | -
r_PAS_chr2-2_0035_subunit_degradation | 163 H2O + 163 ATP + PAS_chr2-2_0035_subunit → 163 H+ + 163 Phosphate + 4 L-Glutamine + 10 L-Glutamate + 163 ADP + 4 L-Methionine + 6 L-Serine + 7 L-Alanine + 6 L-Aspartate + 8 Glycine + 5 L-Asparagine + 12 L-Arginine + 4 L-Tryptophan + 7 L-Phenylalanine + 9 L-Lysine + 6 L-Tyrosine + 6 L-Threonine + L-Cysteine + 10 L-Leucine + 3 L-Histidine + 6 L-Valine + 7 L-Proline + 6 L-Isoleucine | cytoplasm | - | - | -
PAS_chr2-2_0035_COPII_TransM_ERGL1B_sec_Sec12p_Sar1p_Sec23p_Sec24p_Bet1p_Bos1p_complex: PAS_chr2-2_0035_COPII_TransM_ERGL1B_sec_Sec12p_Sar1p_Sec23p_Sec24p_Bet1p_Bos1p_complex Pre budding complex forming for soluble proteins | H2O + GTP + PAS_chr2-2_0035 → Phosphate + H+ + GDP + PAS_chr2-2_0035_COP_coated | endoplasmic reticulum | - | - | -
PAS_chr2-2_0035_COPII_TransM_ERGL1B_sec_Sec12p_Sar1p_Shl23p_Lst1p_Bet1p_Bos1p_complex: PAS_chr2-2_0035_COPII_TransM_ERGL1B_sec_Sec12p_Sar1p_Shl23p_Lst1p_Bet1p_Bos1p_complex Pre budding complex forming for soluble proteins | H2O + GTP + PAS_chr2-2_0035 → Phosphate + H+ + GDP + PAS_chr2-2_0035_COP_coated | endoplasmic reticulum | - | - | -
PAS_chr2-2_0035_Mature: PAS_chr2-2_0035 Mature | PAS_chr2-2_0035 → PAS_chr2-2_0035_mature | Golgi | - | - | -
PAS_chr2-2_0036_degradation_misfolding_c | PAS_chr2-2_0036_misfolding → PAS_chr2-2_0036_subunit | cytoplasm | - | - | -
r_PAS_chr2-2_0036_subunit_degradation | 768 H2O + 768 ATP + PAS_chr2-2_0036_subunit → 768 H+ + 768 Phosphate + 15 L-Glutamine + 20 L-Glutamate + 768 ADP + 9 L-Methionine + 54 L-Serine + 34 L-Alanine + 24 L-Aspartate + 21 Glycine + 25 L-Asparagine + 23 L-Arginine + 10 L-Tryptophan + 46 L-Phenylalanine + 27 L-Lysine + 35 L-Tyrosine + 21 L-Threonine + 7 L-Cysteine + 84 L-Leucine + 16 L-Histidine + 41 L-Valine + 34 L-Proline + 46 L-Isoleucine | cytoplasm | - | - | -
PAS_chr2-2_0036_GLNG_Golgi_N_linked_glycosylation_I_sec_Och1p_complex: PAS chr2-2 0036 M8 GLNG Golgi N linked glycosylation I sec Och1p complex | GDP-D-mannose + PAS_chr2-2_0036_M8 → GDP + PAS_chr2-2_0036_M8_GNG_G1 | Golgi | - | - | -
PAS_chr2-2_0036_GLNG_Golgi_N_linked_glycosylation_II_sec_MPOLI_complex: PAS chr2-2 0036 M8 GLNG Golgi N linked glycosylation II sec MPOLI complex | 1.8 GDP-D-mannose + PAS_chr2-2_0036_M8_GNG_G1 → 1.8 GDP + PAS_chr2-2_0036_M8_GNG_G2 | Golgi | - | - | -
PAS_chr2-2_0036_GLNG_Golgi_N_linked_glycosylation_III_sec_MPoLII_complex: PAS chr2-2 0036 M8 GLNG Golgi N linked glycosylation III sec MPoLII complex | 6 GDP-D-mannose + PAS_chr2-2_0036_M8_GNG_G2 → 6 GDP + PAS_chr2-2_0036_M8_GNG_G3 | Golgi | - | - | -
PAS_chr2-2_0036_GLNG_Golgi_N_linked_glycosylation_II_sec_Mnn2pA_complex: PAS chr2-2 0036 M8 GLNG Golgi N linked glycosylation II sec Mnn2pA complex | 0.2 GDP-D-mannose + PAS_chr2-2_0036_M8_GNG_G3 → 0.2 GDP + PAS_chr2-2_0036_M8_GNG_G4 | Golgi | - | - | -
PAS_chr2-2_0036_Mature: PAS_chr2-2_0036_M8_GNG_G4 Mature | PAS_chr2-2_0036_M8_GNG_G4 → PAS_chr2-2_0036_M8_GNG_G4_mature | Golgi | - | - | -
PAS_chr2-2_0036_GLNG_Golgi_N_linked_glycosylation_II_sec_Mnn2pB_complex: PAS chr2-2 0036 M8 GLNG Golgi N linked glycosylation II sec Mnn2pB complex | 0.2 GDP-D-mannose + PAS_chr2-2_0036_M8_GNG_G3 → 0.2 GDP + PAS_chr2-2_0036_M8_GNG_G4 | Golgi | - | - | -
PAS_chr2-2_0036_GLNG_Golgi_N_linked_glycosylation_II_sec_Mnn2pC_complex: PAS chr2-2 0036 M8 GLNG Golgi N linked glycosylation II sec Mnn2pC complex | 0.2 GDP-D-mannose + PAS_chr2-2_0036_M8_GNG_G3 → 0.2 GDP + PAS_chr2-2_0036_M8_GNG_G4 | Golgi | - | - | -
PAS_chr2-2_0039_degradation_misfolding_c | PAS_chr2-2_0039_misfolding → PAS_chr2-2_0039_subunit | cytoplasm | - | - | -
r_PAS_chr2-2_0039_subunit_degradation | 685 H2O + 685 ATP + PAS_chr2-2_0039_subunit → 685 H+ + 685 Phosphate + 16 L-Glutamine + 21 L-Glutamate + 685 ADP + 12 L-Methionine + 37 L-Serine + 26 L-Alanine + 18 L-Aspartate + 21 Glycine + 27 L-Asparagine + 14 L-Arginine + 16 L-Tryptophan + 49 L-Phenylalanine + 20 L-Lysine + 33 L-Tyrosine + 37 L-Threonine + 10 L-Cysteine + 61 L-Leucine + 18 L-Histidine + 28 L-Valine + 23 L-Proline + 41 L-Isoleucine | cytoplasm | - | - | -
PAS_chr2-2_0039_GLNG_Golgi_N_linked_glycosylation_I_sec_Och1p_complex: PAS chr2-2 0039 M8 GLNG Golgi N linked glycosylation I sec Och1p complex | GDP-D-mannose + PAS_chr2-2_0039_M8 → GDP + PAS_chr2-2_0039_M8_GNG_G1 | Golgi | - | - | -
PAS_chr2-2_0039_GLNG_Golgi_N_linked_glycosylation_II_sec_MPOLI_complex: PAS chr2-2 0039 M8 GLNG Golgi N linked glycosylation II sec MPOLI complex | 1.8 GDP-D-mannose + PAS_chr2-2_0039_M8_GNG_G1 → 1.8 GDP + PAS_chr2-2_0039_M8_GNG_G2 | Golgi | - | - | -
PAS_chr2-2_0039_GLNG_Golgi_N_linked_glycosylation_III_sec_MPoLII_complex: PAS chr2-2 0039 M8 GLNG Golgi N linked glycosylation III sec MPoLII complex | 6 GDP-D-mannose + PAS_chr2-2_0039_M8_GNG_G2 → 6 GDP + PAS_chr2-2_0039_M8_GNG_G3 | Golgi | - | - | -
PAS_chr2-2_0039_GLNG_Golgi_N_linked_glycosylation_II_sec_Mnn2pA_complex: PAS chr2-2 0039 M8 GLNG Golgi N linked glycosylation II sec Mnn2pA complex | 0.2 GDP-D-mannose + PAS_chr2-2_0039_M8_GNG_G3 → 0.2 GDP + PAS_chr2-2_0039_M8_GNG_G4 | Golgi | - | - | -
PAS_chr2-2_0039_Mature: PAS_chr2-2_0039_M8_GNG_G4 Mature | PAS_chr2-2_0039_M8_GNG_G4 → PAS_chr2-2_0039_M8_GNG_G4_mature | Golgi | - | - | -
PAS_chr2-2_0039_GLNG_Golgi_N_linked_glycosylation_II_sec_Mnn2pB_complex: PAS chr2-2 0039 M8 GLNG Golgi N linked glycosylation II sec Mnn2pB complex | 0.2 GDP-D-mannose + PAS_chr2-2_0039_M8_GNG_G3 → 0.2 GDP + PAS_chr2-2_0039_M8_GNG_G4 | Golgi | - | - | -
PAS_chr2-2_0039_GLNG_Golgi_N_linked_glycosylation_II_sec_Mnn2pC_complex: PAS chr2-2 0039 M8 GLNG Golgi N linked glycosylation II sec Mnn2pC complex | 0.2 GDP-D-mannose + PAS_chr2-2_0039_M8_GNG_G3 → 0.2 GDP + PAS_chr2-2_0039_M8_GNG_G4 | Golgi | - | - | -
PAS_chr2-2_0044_misfold_ERAD_sec_Kar2p_complex: PAS chr2-2 0044 ERAD misfold sec Kar2p complex | 11 ATP + 11 H2O + PAS_chr2-2_0044 → 11 ADP + 11 Phosphate + 11 H+ + PAS_chr2-2_0044_misf | endoplasmic reticulum | - | - | -
PAS_chr2-2_0044_ERAD2B | PAS_chr2-2_0044_misf → PAS_chr2-2_0044_misf_G1 | endoplasmic reticulum | - | - | -
PAS_chr2-2_0044_ERAD3B: PAS_chr2-2_0044_ER no real function3 | PAS_chr2-2_0044_misf_G1 → PAS_chr2-2_0044_misf_G2 | endoplasmic reticulum | - | - | -
PAS_chr2-2_0044_ERAD4B: PAS_chr2-2_0044_ER no real function4 | PAS_chr2-2_0044_misf_G2 → PAS_chr2-2_0044_misf_G3 | endoplasmic reticulum | - | - | -
PAS_chr2-2_0044_ERAD5B: PAS chr2-2 0044 GPImisfoldII | PAS_chr2-2_0044_misf_G3 → PAS_chr2-2_0044_misf_G4 | endoplasmic reticulum | - | - | -
PAS_chr2-2_0044_ERADM_sec_Ubc6p_Ubc7p_Hrd1p_Hrd3p_Der1p_complex: PAS chr2-2 0044 sec Ubc6p Ubc7p Hrd1p Hrd3p Der1p complex | PAS_chr2-2_0044_misf_G4 → PAS_chr2-2_0044_misf_G5 | endoplasmic reticulum | - | - | -
PAS_chr2-2_0044_ERADM2_sec_Ubc6p_Ubc7p_Doa10p_complex | PAS_chr2-2_0044_misf_G4 → PAS_chr2-2_0044_misf_G5 | endoplasmic reticulum | - | - | -
PAS_chr2-2_0044_cycle_accumulation | PAS_chr2-2_0044_misf → PAS_chr2-2_0044_misf2 | endoplasmic reticulum | - | - | -
PAS_chr2-2_0044_cycle_accumulation_sec_acc_Kar2p_complex: PAS chr2-2 0044 cycle accumulation sec acc kar2p complex | 110 ATP + 110 H2O + PAS_chr2-2_0044_misf2 → 110 ADP + 110 Phosphate + 110 H+ + PAS_chr2-2_0044_misfolding_acc | endoplasmic reticulum | - | - | -
PAS_chr2-2_0044_ERAD7C_sec_Dsk2p_Rad23p_Uba1p_complex: PAS chr2-2 0044 ERAD sec Dsk2p Rad23p Uba1p complex | PAS_chr2-2_0044_misf_G6 → PAS_chr2-2_0044_misfolding | cytoplasm | - | - | -
PAS_chr2-2_0044_degradation_misfolding_c | PAS_chr2-2_0044_misfolding → PAS_chr2-2_0044_subunit | cytoplasm | - | - | -
r_PAS_chr2-2_0044_subunit_degradation | 529 H2O + 529 ATP + PAS_chr2-2_0044_subunit → 529 H+ + 529 Phosphate + 14 L-Glutamine + 16 L-Glutamate + 529 ADP + 9 L-Methionine + 21 L-Serine + 20 L-Alanine + 14 L-Aspartate + 24 Glycine + 18 L-Asparagine + 8 L-Arginine + 6 L-Tryptophan + 40 L-Phenylalanine + 22 L-Lysine + 20 L-Tyrosine + 25 L-Threonine + 9 L-Cysteine + 45 L-Leucine + 7 L-Histidine + 35 L-Valine + 11 L-Proline + 44 L-Isoleucine | cytoplasm | - | - | -
PAS_chr2-2_0044_COPII_TransM_ERGL1B_sec_Sec12p_Sar1p_Sec23p_Sec24p_Bet1p_Bos1p_complex: PAS_chr2-2_0044_COPII_TransM_ERGL1B_sec_Sec12p_Sar1p_Sec23p_Sec24p_Bet1p_Bos1p_complex Pre budding complex forming for soluble proteins | H2O + GTP + PAS_chr2-2_0044 → Phosphate + H+ + GDP + PAS_chr2-2_0044_COP_coated | endoplasmic reticulum | - | - | -
PAS_chr2-2_0044_COPII_TransM_ERGL1B_sec_Sec12p_Sar1p_Shl23p_Lst1p_Bet1p_Bos1p_complex: PAS_chr2-2_0044_COPII_TransM_ERGL1B_sec_Sec12p_Sar1p_Shl23p_Lst1p_Bet1p_Bos1p_complex Pre budding complex forming for soluble proteins | H2O + GTP + PAS_chr2-2_0044 → Phosphate + H+ + GDP + PAS_chr2-2_0044_COP_coated | endoplasmic reticulum | - | - | -
PAS_chr2-2_0044_Mature: PAS_chr2-2_0044 Mature | PAS_chr2-2_0044 → PAS_chr2-2_0044_mature | Golgi | - | - | -
PAS_chr2-2_0048_DSB_sec_BIP_NEFS_complex: PAS_chr2-2_0048_DSB_PDI_BIP_NEFS_complex Formation of folding complex with Kar2ATP and disulfide bond formation | 12.15 ATP + 12.15 H2O + PAS_chr2-2_0048 → 12.15 ADP + 12.15 Phosphate + 12.15 H+ + PAS_chr2-2_0048_Kar2ATPcplx | endoplasmic reticulum | - | - | -
PAS_chr2-2_0048_degradation_misfolding_c | PAS_chr2-2_0048_misfolding → PAS_chr2-2_0048_subunit | cytoplasm | - | - | -
r_PAS_chr2-2_0048_subunit_degradation | 631 H2O + 631 ATP + PAS_chr2-2_0048_subunit → 631 H+ + 631 Phosphate + 14 L-Glutamine + 39 L-Glutamate + 631 ADP + 9 L-Methionine + 21 L-Serine + 44 L-Alanine + 23 L-Aspartate + 55 Glycine + 18 L-Asparagine + 18 L-Arginine + 2 L-Tryptophan + 18 L-Phenylalanine + 39 L-Lysine + 11 L-Tyrosine + 30 L-Threonine + 5 L-Cysteine + 33 L-Leucine + 14 L-Histidine + 40 L-Valine + 15 L-Proline + 39 L-Isoleucine | cytoplasm | - | - | -
PAS_chr2-2_0048_GLOG_Golgi_O_linked_manosylation_I_sec_KTR_complex: PAS chr2-2 0048 DSB OG M1 GLOG Golgi O linked manosylation I sec KTR complex | 2 GDP-D-mannose + PAS_chr2-2_0048_DSB_OG_M1 → 2 GDP + PAS_chr2-2_0048_DSB_OG_M1_GOG_G1 | Golgi | - | - | -
PAS_chr2-2_0048_Mature: PAS_chr2-2_0048_DSB_OG_M1_GOG_G1 Mature | PAS_chr2-2_0048_DSB_OG_M1_GOG_G1 → PAS_chr2-2_0048_DSB_OG_M1_GOG_G1_mature | Golgi | - | - | -
PAS_chr2-2_0063_misfold_ERAD_sec_Kar2p_complex: PAS chr2-2 0063 ERAD misfold sec Kar2p complex | 7 ATP + 7 H2O + PAS_chr2-2_0063 → 7 ADP + 7 Phosphate + 7 H+ + PAS_chr2-2_0063_misf | endoplasmic reticulum | - | - | -
PAS_chr2-2_0063_ERAD2B | PAS_chr2-2_0063_misf → PAS_chr2-2_0063_misf_G1 | endoplasmic reticulum | - | - | -
PAS_chr2-2_0063_ERAD3B: PAS_chr2-2_0063_ER no real function3 | PAS_chr2-2_0063_misf_G1 → PAS_chr2-2_0063_misf_G2 | endoplasmic reticulum | - | - | -
PAS_chr2-2_0063_ERAD4B: PAS_chr2-2_0063_ER no real function4 | PAS_chr2-2_0063_misf_G2 → PAS_chr2-2_0063_misf_G3 | endoplasmic reticulum | - | - | -
PAS_chr2-2_0063_ERAD5B: PAS chr2-2 0063 GPImisfoldII | PAS_chr2-2_0063_misf_G3 → PAS_chr2-2_0063_misf_G4 | endoplasmic reticulum | - | - | -
PAS_chr2-2_0063_ERADM_sec_Ubc6p_Ubc7p_Hrd1p_Hrd3p_Der1p_complex: PAS chr2-2 0063 sec Ubc6p Ubc7p Hrd1p Hrd3p Der1p complex | PAS_chr2-2_0063_misf_G4 → PAS_chr2-2_0063_misf_G5 | endoplasmic reticulum | - | - | -
PAS_chr2-2_0063_ERADM2_sec_Ubc6p_Ubc7p_Doa10p_complex | PAS_chr2-2_0063_misf_G4 → PAS_chr2-2_0063_misf_G5 | endoplasmic reticulum | - | - | -
PAS_chr2-2_0063_cycle_accumulation | PAS_chr2-2_0063_misf → PAS_chr2-2_0063_misf2 | endoplasmic reticulum | - | - | -
PAS_chr2-2_0063_cycle_accumulation_sec_acc_Kar2p_complex: PAS chr2-2 0063 cycle accumulation sec acc kar2p complex | 70 ATP + 70 H2O + PAS_chr2-2_0063_misf2 → 70 ADP + 70 Phosphate + 70 H+ + PAS_chr2-2_0063_misfolding_acc | endoplasmic reticulum | - | - | -
PAS_chr2-2_0063_ERAD7C_sec_Dsk2p_Rad23p_Uba1p_complex: PAS chr2-2 0063 ERAD sec Dsk2p Rad23p Uba1p complex | PAS_chr2-2_0063_misf_G6 → PAS_chr2-2_0063_misfolding | cytoplasm | - | - | -
PAS_chr2-2_0063_degradation_misfolding_c | PAS_chr2-2_0063_misfolding → PAS_chr2-2_0063_subunit | cytoplasm | - | - | -
r_PAS_chr2-2_0063_subunit_degradation | 379 H2O + 379 ATP + PAS_chr2-2_0063_subunit → 379 H+ + 379 Phosphate + 7 L-Glutamine + 18 L-Glutamate + 379 ADP + 10 L-Methionine + 19 L-Serine + 27 L-Alanine + 15 L-Aspartate + 19 Glycine + 8 L-Asparagine + 16 L-Arginine + 2 L-Tryptophan + 11 L-Phenylalanine + 22 L-Lysine + 10 L-Tyrosine + 14 L-Threonine + 4 L-Cysteine + 32 L-Leucine + 3 L-Histidine + 28 L-Valine + 16 L-Proline + 12 L-Isoleucine | cytoplasm | - | - | -
PAS_chr2-2_0063_COPII_TransM_ERGL1B_sec_Sec12p_Sar1p_Sec23p_Sec24p_Bet1p_Bos1p_complex: PAS_chr2-2_0063_COPII_TransM_ERGL1B_sec_Sec12p_Sar1p_Sec23p_Sec24p_Bet1p_Bos1p_complex Pre budding complex forming for soluble proteins | H2O + GTP + PAS_chr2-2_0063 → Phosphate + H+ + GDP + PAS_chr2-2_0063_COP_coated | endoplasmic reticulum | - | - | -
PAS_chr2-2_0063_COPII_TransM_ERGL1B_sec_Sec12p_Sar1p_Shl23p_Lst1p_Bet1p_Bos1p_complex: PAS_chr2-2_0063_COPII_TransM_ERGL1B_sec_Sec12p_Sar1p_Shl23p_Lst1p_Bet1p_Bos1p_complex Pre budding complex forming for soluble proteins | H2O + GTP + PAS_chr2-2_0063 → Phosphate + H+ + GDP + PAS_chr2-2_0063_COP_coated | endoplasmic reticulum | - | - | -
PAS_chr2-2_0063_Mature: PAS_chr2-2_0063 Mature | PAS_chr2-2_0063 → PAS_chr2-2_0063_mature | Golgi | - | - | -
PAS_chr2-2_0065_misfold_ERAD_sec_Kar2p_complex: PAS chr2-2 0065 ERAD misfold sec Kar2p complex | 12 ATP + 12 H2O + PAS_chr2-2_0065 → 12 ADP + 12 Phosphate + 12 H+ + PAS_chr2-2_0065_misf | endoplasmic reticulum | - | - | -
PAS_chr2-2_0065_ERAD2B | PAS_chr2-2_0065_misf → PAS_chr2-2_0065_misf_G1 | endoplasmic reticulum | - | - | -
PAS_chr2-2_0065_ERAD3B: PAS_chr2-2_0065_ER no real function3 | PAS_chr2-2_0065_misf_G1 → PAS_chr2-2_0065_misf_G2 | endoplasmic reticulum | - | - | -
PAS_chr2-2_0065_ERAD4B: PAS_chr2-2_0065_ER no real function4 | PAS_chr2-2_0065_misf_G2 → PAS_chr2-2_0065_misf_G3 | endoplasmic reticulum | - | - | -
PAS_chr2-2_0065_ERAD5B: PAS chr2-2 0065 GPImisfoldII | PAS_chr2-2_0065_misf_G3 → PAS_chr2-2_0065_misf_G4 | endoplasmic reticulum | - | - | -
PAS_chr2-2_0065_ERADL_sec_Ubc6p_Ubc7p_Yos9p_Hrd1p_Hrd3p_Der1p_Usa1p_complex: PAS_chr2-2_0065_Survaliancecplx formation of misfoled protein_Yos9p_Hrd3p_Hrd1p_Usa1p_Der1p | PAS_chr2-2_0065_misf_G4 → PAS_chr2-2_0065_misf_G5 | endoplasmic reticulum | - | - | -
PAS_chr2-2_0065_cycle_accumulation | PAS_chr2-2_0065_misf → PAS_chr2-2_0065_misf2 | endoplasmic reticulum | - | - | -
PAS_chr2-2_0065_cycle_accumulation_sec_acc_Kar2p_complex: PAS chr2-2 0065 cycle accumulation sec acc kar2p complex | 120 ATP + 120 H2O + PAS_chr2-2_0065_misf2 → 120 ADP + 120 Phosphate + 120 H+ + PAS_chr2-2_0065_misfolding_acc | endoplasmic reticulum | - | - | -
PAS_chr2-2_0065_ERAD7C_sec_Dsk2p_Rad23p_Uba1p_complex: PAS chr2-2 0065 ERAD sec Dsk2p Rad23p Uba1p complex | PAS_chr2-2_0065_misf_G6 → PAS_chr2-2_0065_misfolding | cytoplasm | - | - | -
PAS_chr2-2_0065_degradation_misfolding_c | PAS_chr2-2_0065_misfolding → PAS_chr2-2_0065_subunit | cytoplasm | - | - | -
r_PAS_chr2-2_0065_subunit_degradation | 583 H2O + 583 ATP + PAS_chr2-2_0065_subunit → 583 H+ + 583 Phosphate + 11 L-Glutamine + 10 L-Glutamate + 583 ADP + 14 L-Methionine + 38 L-Serine + 31 L-Alanine + 12 L-Aspartate + 29 Glycine + 10 L-Asparagine + 22 L-Arginine + 8 L-Tryptophan + 27 L-Phenylalanine + 12 L-Lysine + 19 L-Tyrosine + 32 L-Threonine + 17 L-Cysteine + 62 L-Leucine + 5 L-Histidine + 32 L-Valine + 22 L-Proline + 37 L-Isoleucine | cytoplasm | - | - | -
PAS_chr2-2_0065_COPII_TransM_ERGL1B_sec_Sec12p_Sar1p_Sec23p_Sec24p_Bet1p_Bos1p_complex: PAS_chr2-2_0065_COPII_TransM_ERGL1B_sec_Sec12p_Sar1p_Sec23p_Sec24p_Bet1p_Bos1p_complex Pre budding complex forming for soluble proteins | H2O + GTP + PAS_chr2-2_0065 → Phosphate + H+ + GDP + PAS_chr2-2_0065_COP_coated | endoplasmic reticulum | - | - | -
PAS_chr2-2_0065_COPII_TransM_ERGL1B_sec_Sec12p_Sar1p_Shl23p_Lst1p_Bet1p_Bos1p_complex: PAS_chr2-2_0065_COPII_TransM_ERGL1B_sec_Sec12p_Sar1p_Shl23p_Lst1p_Bet1p_Bos1p_complex Pre budding complex forming for soluble proteins | H2O + GTP + PAS_chr2-2_0065 → Phosphate + H+ + GDP + PAS_chr2-2_0065_COP_coated | endoplasmic reticulum | - | - | -
PAS_chr2-2_0065_Mature: PAS_chr2-2_0065 Mature | PAS_chr2-2_0065 → PAS_chr2-2_0065_mature | Golgi | - | - | -
PAS_chr2-2_0076_degradation_misfolding_c | PAS_chr2-2_0076_misfolding → PAS_chr2-2_0076_subunit | cytoplasm | - | - | -
r_PAS_chr2-2_0076_subunit_degradation | 1241 H2O + 1241 ATP + PAS_chr2-2_0076_subunit → 1241 H+ + 1241 Phosphate + 28 L-Glutamine + 44 L-Glutamate + 1241 ADP + 14 L-Methionine + 79 L-Serine + 48 L-Alanine + 55 L-Aspartate + 60 Glycine + 30 L-Asparagine + 31 L-Arginine + 12 L-Tryptophan + 73 L-Phenylalanine + 47 L-Lysine + 44 L-Tyrosine + 51 L-Threonine + 8 L-Cysteine + 117 L-Leucine + 27 L-Histidine + 64 L-Valine + 38 L-Proline + 86 L-Isoleucine | cytoplasm | - | - | -
PAS_chr2-2_0076_GLNG_Golgi_N_linked_glycosylation_I_sec_Och1p_complex: PAS chr2-2 0076 M8 GLNG Golgi N linked glycosylation I sec Och1p complex | 3 GDP-D-mannose + PAS_chr2-2_0076_M8 → 3 GDP + PAS_chr2-2_0076_M8_GNG_G1 | Golgi | - | - | -
PAS_chr2-2_0076_GLNG_Golgi_N_linked_glycosylation_II_sec_MPOLI_complex: PAS chr2-2 0076 M8 GLNG Golgi N linked glycosylation II sec MPOLI complex | 5.4 GDP-D-mannose + PAS_chr2-2_0076_M8_GNG_G1 → 5.4 GDP + PAS_chr2-2_0076_M8_GNG_G2 | Golgi | - | - | -
PAS_chr2-2_0076_GLNG_Golgi_N_linked_glycosylation_III_sec_MPoLII_complex: PAS chr2-2 0076 M8 GLNG Golgi N linked glycosylation III sec MPoLII complex | 18 GDP-D-mannose + PAS_chr2-2_0076_M8_GNG_G2 → 18 GDP + PAS_chr2-2_0076_M8_GNG_G3 | Golgi | - | - | -
PAS_chr2-2_0076_GLNG_Golgi_N_linked_glycosylation_II_sec_Mnn2pA_complex: PAS chr2-2 0076 M8 GLNG Golgi N linked glycosylation II sec Mnn2pA complex | 0.6 GDP-D-mannose + PAS_chr2-2_0076_M8_GNG_G3 → 0.6 GDP + PAS_chr2-2_0076_M8_GNG_G4 | Golgi | - | - | -
PAS_chr2-2_0076_Mature: PAS_chr2-2_0076_M8_GNG_G4 Mature | PAS_chr2-2_0076_M8_GNG_G4 → PAS_chr2-2_0076_M8_GNG_G4_mature | Golgi | - | - | -
PAS_chr2-2_0076_GLNG_Golgi_N_linked_glycosylation_II_sec_Mnn2pB_complex: PAS chr2-2 0076 M8 GLNG Golgi N linked glycosylation II sec Mnn2pB complex | 0.6 GDP-D-mannose + PAS_chr2-2_0076_M8_GNG_G3 → 0.6 GDP + PAS_chr2-2_0076_M8_GNG_G4 | Golgi | - | - | -
PAS_chr2-2_0076_GLNG_Golgi_N_linked_glycosylation_II_sec_Mnn2pC_complex: PAS chr2-2 0076 M8 GLNG Golgi N linked glycosylation II sec Mnn2pC complex | 0.6 GDP-D-mannose + PAS_chr2-2_0076_M8_GNG_G3 → 0.6 GDP + PAS_chr2-2_0076_M8_GNG_G4 | Golgi | - | - | -
PAS_chr2-2_0084_degradation_misfolding_c | PAS_chr2-2_0084_misfolding → PAS_chr2-2_0084_subunit | cytoplasm | - | - | -
r_PAS_chr2-2_0084_subunit_degradation | 655 H2O + 655 ATP + PAS_chr2-2_0084_subunit → 655 H+ + 655 Phosphate + 15 L-Glutamine + 27 L-Glutamate + 655 ADP + 8 L-Methionine + 41 L-Serine + 45 L-Alanine + 40 L-Aspartate + 39 Glycine + 19 L-Asparagine + 16 L-Arginine + 7 L-Tryptophan + 24 L-Phenylalanine + 30 L-Lysine + 20 L-Tyrosine + 32 L-Threonine + 3 L-Cysteine + 46 L-Leucine + 17 L-Histidine + 34 L-Valine + 15 L-Proline + 27 L-Isoleucine | cytoplasm | - | - | -
PAS_chr2-2_0084_GLNG_Golgi_N_linked_glycosylation_I_sec_Och1p_complex: PAS chr2-2 0084 OG M1 M8 GLNG Golgi N linked glycosylation I sec Och1p complex | 3 GDP-D-mannose + PAS_chr2-2_0084_OG_M1_M8 → 3 GDP + PAS_chr2-2_0084_OG_M1_M8_GNG_G1 | Golgi | - | - | -
PAS_chr2-2_0084_GLNG_Golgi_N_linked_glycosylation_II_sec_MPOLI_complex: PAS chr2-2 0084 OG M1 M8 GLNG Golgi N linked glycosylation II sec MPOLI complex | 5.4 GDP-D-mannose + PAS_chr2-2_0084_OG_M1_M8_GNG_G1 → 5.4 GDP + PAS_chr2-2_0084_OG_M1_M8_GNG_G2 | Golgi | - | - | -
PAS_chr2-2_0084_GLNG_Golgi_N_linked_glycosylation_III_sec_MPoLII_complex: PAS chr2-2 0084 OG M1 M8 GLNG Golgi N linked glycosylation III sec MPoLII complex | 18 GDP-D-mannose + PAS_chr2-2_0084_OG_M1_M8_GNG_G2 → 18 GDP + PAS_chr2-2_0084_OG_M1_M8_GNG_G3 | Golgi | - | - | -
PAS_chr2-2_0084_GLNG_Golgi_N_linked_glycosylation_II_sec_Mnn2pA_complex: PAS chr2-2 0084 OG M1 M8 GLNG Golgi N linked glycosylation II sec Mnn2pA complex | 0.6 GDP-D-mannose + PAS_chr2-2_0084_OG_M1_M8_GNG_G3 → 0.6 GDP + PAS_chr2-2_0084_OG_M1_M8_GNG_G4 | Golgi | - | - | -
PAS_chr2-2_0084_GLOG_Golgi_O_linked_manosylation_I_sec_KTR_complex: PAS chr2-2 0084 OG M1 M8 GNG G4 GLOG Golgi O linked manosylation I sec KTR complex | 2 GDP-D-mannose + PAS_chr2-2_0084_OG_M1_M8_GNG_G4 → 2 GDP + PAS_chr2-2_0084_OG_M1_M8_GNG_G4_GOG_G1 | Golgi | - | - | -
PAS_chr2-2_0084_Mature: PAS_chr2-2_0084_OG_M1_M8_GNG_G4_GOG_G1 Mature | PAS_chr2-2_0084_OG_M1_M8_GNG_G4_GOG_G1 → PAS_chr2-2_0084_OG_M1_M8_GNG_G4_GOG_G1_mature | Golgi | - | - | -
PAS_chr2-2_0084_GLNG_Golgi_N_linked_glycosylation_II_sec_Mnn2pB_complex: PAS chr2-2 0084 OG M1 M8 GLNG Golgi N linked glycosylation II sec Mnn2pB complex | 0.6 GDP-D-mannose + PAS_chr2-2_0084_OG_M1_M8_GNG_G3 → 0.6 GDP + PAS_chr2-2_0084_OG_M1_M8_GNG_G4 | Golgi | - | - | -
PAS_chr2-2_0084_GLNG_Golgi_N_linked_glycosylation_II_sec_Mnn2pC_complex: PAS chr2-2 0084 OG M1 M8 GLNG Golgi N linked glycosylation II sec Mnn2pC complex | 0.6 GDP-D-mannose + PAS_chr2-2_0084_OG_M1_M8_GNG_G3 → 0.6 GDP + PAS_chr2-2_0084_OG_M1_M8_GNG_G4 | Golgi | - | - | -
PAS_chr2-2_0092_misfold_ERAD_sec_Kar2p_complex: PAS chr2-2 0092 ERAD misfold sec Kar2p complex | 2 ATP + 2 H2O + PAS_chr2-2_0092 → 2 ADP + 2 Phosphate + 2 H+ + PAS_chr2-2_0092_misf | endoplasmic reticulum | - | - | -
PAS_chr2-2_0092_ERAD2B | PAS_chr2-2_0092_misf → PAS_chr2-2_0092_misf_G1 | endoplasmic reticulum | - | - | -
PAS_chr2-2_0092_ERAD3B: PAS_chr2-2_0092_ER no real function3 | PAS_chr2-2_0092_misf_G1 → PAS_chr2-2_0092_misf_G2 | endoplasmic reticulum | - | - | -
PAS_chr2-2_0092_ERAD4B: PAS_chr2-2_0092_ER no real function4 | PAS_chr2-2_0092_misf_G2 → PAS_chr2-2_0092_misf_G3 | endoplasmic reticulum | - | - | -
PAS_chr2-2_0092_ERAD5B: PAS chr2-2 0092 GPImisfoldII | PAS_chr2-2_0092_misf_G3 → PAS_chr2-2_0092_misf_G4 | endoplasmic reticulum | - | - | -
PAS_chr2-2_0092_ERADL_sec_Ubc6p_Ubc7p_Yos9p_Hrd1p_Hrd3p_Der1p_Usa1p_complex: PAS_chr2-2_0092_Survaliancecplx formation of misfoled protein_Yos9p_Hrd3p_Hrd1p_Usa1p_Der1p | PAS_chr2-2_0092_misf_G4 → PAS_chr2-2_0092_misf_G5 | endoplasmic reticulum | - | - | -
PAS_chr2-2_0092_cycle_accumulation | PAS_chr2-2_0092_misf → PAS_chr2-2_0092_misf2 | endoplasmic reticulum | - | - | -
PAS_chr2-2_0092_cycle_accumulation_sec_acc_Kar2p_complex: PAS chr2-2 0092 cycle accumulation sec acc kar2p complex | 20 ATP + 20 H2O + PAS_chr2-2_0092_misf2 → 20 ADP + 20 Phosphate + 20 H+ + PAS_chr2-2_0092_misfolding_acc | endoplasmic reticulum | - | - | -
PAS_chr2-2_0092_ERAD7C_sec_Dsk2p_Rad23p_Uba1p_complex: PAS chr2-2 0092 ERAD sec Dsk2p Rad23p Uba1p complex | PAS_chr2-2_0092_misf_G6 → PAS_chr2-2_0092_misfolding | cytoplasm | - | - | -
PAS_chr2-2_0092_degradation_misfolding_c | PAS_chr2-2_0092_misfolding → PAS_chr2-2_0092_subunit | cytoplasm | - | - | -